Pentose phosphate pathway in Veillonella dispar ATCC 17748
Subsystem of AGORA 1.03 Veillonella dispar ATCC 17748, a genome-scale metabolic model of Veillonella dispar ATCC 17748. It holds 15 reactions and 14 genes.

1. Deoxyribokinase (DRBK), EC 2.7.1.15
   ATP + 2-deoxy-D-ribose -> 2-deoxy-D-ribose 5-phosphate(2-) + ADP + H+  (cytosol)
   Genes: g.2193.peg.1 or g.2193.peg.48

2. 2-Deoxy-D-ribose-5-phosphate acetaldehyde-lyase (DRPAr)
   2-deoxy-D-ribose 5-phosphate(2-) <-> acetaldehyde + Glyceraldehyde 3-phosphate  (cytosol)
   Genes: g.2193.peg.187

3. Transaldolase (TALA), EC 2.2.1.2
   Glyceraldehyde 3-phosphate + Sedoheptulose 7-phosphate <-> D-Erythrose 4-phosphate + D-Fructose 6-phosphate  (cytosol)
   Genes: 546273.3.peg.1411

4. Sedoheptulose 1,7-bisphosphate D-glyceraldehyde-3-phosphate-lyase (FBA3), EC 4.1.2, 4.1.2.13
   Sedoheptulose 1,7-bisphosphate <-> Dihydroxyacetone phosphate + D-Erythrose 4-phosphate  (cytosol)
   Genes: g.2193.peg.359

5. Transketolase (TKT2), EC 2.2.1.1
   D-Erythrose 4-phosphate + D-xylulose 5-phosphate(2-) <-> D-Fructose 6-phosphate + Glyceraldehyde 3-phosphate  (cytosol)
   Genes: 546273.3.peg.296 or 546273.3.peg.297

6. Transketolase (TKT1), EC 2.2.1.1
   alpha-D-Ribose 5-phosphate + D-xylulose 5-phosphate(2-) <-> Glyceraldehyde 3-phosphate + Sedoheptulose 7-phosphate  (cytosol)
   Genes: 546273.3.peg.296 or 546273.3.peg.297

7. ATPSedoheptulose 7-phosphate 1-phosphotransferase (PFK_3), EC 2.7.1, 2.7.1.11
   ATP + Sedoheptulose 7-phosphate -> ADP + H+ + Sedoheptulose 1,7-bisphosphate  (cytosol)
   Genes: g.2193.peg.859

8. 2-Deoxy-D-Ribose 1-Phosphate 1, 5-Phosphomutase Ec:5.4.2.7 (r0570)
   2-Deoxy-D-ribose 1-phosphate <-> 2-deoxy-D-ribose 5-phosphate(2-)  (cytosol)
   Genes: g.2193.peg.1157

9. 6-Phosphogluconolactonase (PGL), EC 3.1.1.31
   6-phospho-D-glucono-1,5-lactone + H2O -> 6-Phospho-D-gluconate + H+  (cytosol)
   Genes: 546273.3.peg.959

10. Phosphopentomutase (PPM), EC 5.4.2, 5.4.2.2, 5.4.2.7
   alpha-D-Ribose 1-phosphate <-> alpha-D-Ribose 5-phosphate  (cytosol)
   Genes: g.2193.peg.1157

11. Phosphoribosylpyrophosphate Synthetase (PRPPS), EC 2.7.6.1
   ATP + alpha-D-Ribose 5-phosphate <-> AMP + H+ + 5-Phospho-alpha-D-ribose 1-diphosphate  (cytosol)
   Genes: g.2193.peg.1625

12. Ribose-5-Phosphate Isomerase (RPI), EC 5.3.1.6
   alpha-D-Ribose 5-phosphate <-> D-ribulose 5-phosphate(2-)  (cytosol)
   Genes: 546273.3.peg.1343

13. Ribulose 5-Phosphate 3-Epimerase (RPE), EC 5.1.3.1
   D-ribulose 5-phosphate(2-) <-> D-xylulose 5-phosphate(2-)  (cytosol)
   Genes: g.2193.peg.1429

14. Ribokinase (RBK), EC 2.7.1.15
   ATP + D-ribose -> ADP + H+ + alpha-D-Ribose 5-phosphate  (cytosol)
   Genes: g.2193.peg.48 or g.2193.peg.1

15. D-Ribulokinase (RBK_D)
   ATP + D-ribulose -> ADP + H+ + D-ribulose 5-phosphate(2-)  (cytosol)
   Genes: g.2193.peg.95